Vitamin B12 metabolism in Streptococcus agalactiae MRI Z1 214
Subsystem of AGORA2 Streptococcus agalactiae MRI Z1 214, a genome-scale metabolic model of Streptococcus agalactiae MRI Z1 214, version 2.01. It holds 10 reactions.

reaction | equation | compartment | EC | gene rule | PMID
CBIAT: Cobinamide adenyltransferase | ATP + Cobinamide + H+ <-> Adenosyl cobinamide + triphosphate(5-) | cytosol | 2.5.1.17 | - | -
ADOCBIK: Adenosyl cobinamide kinase | Adenosyl cobinamide + ATP -> Adenosyl cobinamide phosphate + ADP + H+ | cytosol | 2.7.1.156 | - | -
ACBIPGT: Adenosyl cobinamide phosphate guanyltransferase | Adenosyl cobinamide phosphate + GTP + H+ -> Adenosine-GDP-cobinamide + Diphosphate | cytosol | 2.7.1.156 | - | -
ADOCBLS: Adenosylcobalamin 5-phosphate synthase | Adenosine-GDP-cobinamide + N1-(alpha-D-ribosyl)-5,6-dimethylbenzimidazole -> Adenosylcobalamin + GMP + H+ | cytosol | 3.1.3.73 | - | -
CPPPGO2: Oxygen Independent coproporphyrinogen-III oxidase | 2 S-Adenosyl-L-methionine + Coproporphyrinogen III -> 2 CO2 + 2 5-Deoxyadenosine + 2 L-methionine + Protoporphyrinogen IX | cytosol | 1.3.99.22 | - | -
PPPGO3: protoporphyrinogen oxidase (anaerobic) | 3 Fumarate + Protoporphyrinogen IX -> Protoporphyrin + 3 Succinate | cytosol | 1.3.3.4 | - | -
RZ5PP: alpha-ribazole 5-phosphate phosphatase | N1-(5-Phospho-alpha-D-ribosyl)-5,6-dimethylbenzimidazole + H2O -> phosphate + N1-(alpha-D-ribosyl)-5,6-dimethylbenzimidazole | cytosol | 3.1.3.- | - | -
UPP3MT: uroporphyrinogen methyltransferase | 2 S-Adenosyl-L-methionine + Uroporphyrinogen III -> 2 S-Adenosyl-L-homocysteine + dihydrosirohydrochlorin + H+ | cytosol | 2.1.1.107 | - | -
SHCHD2: sirohydrochlorin dehydrogenase (NAD) | dihydrosirohydrochlorin + NAD+ -> H+ + NADH + sirohydrochlorin | cytosol | 1.3.1.76, 2.1.1.107 | - | -
SHCHF: sirohydrochlorin ferrochelatase | Fe2+ + sirohydrochlorin -> 3 H+ + Siroheme | cytosol | 2.1.1.107, 1.3.1.76, 4.99.1.4 | - | -